Arginine and proline metabolism in an organism or community that the file does not name
Subsystem of iPiccel952 (pnnl/p_celeri_GEM), a genome-scale metabolic model of an organism or community that the file does not name. It holds 42 reactions and 25 genes.

- 4-Aminobutanoate + L-Histidine -> H2O + Homocarnosine in the cytosol. alpha-Aminobutyryl histidine hydrolase (EC 3.4.13.18, 3.4.13.20, 3.4.13.3), encoded by GENE4063924. KEGG R01992; MetaNetX MNXR95133.
- L-Glutamate 5-phosphate + NADPH -> L-Glutamate 5-semialdehyde + NADP+ + Phosphate in the mitochondrion. glutamate-5-semialdehyde dehydrogenase, mitochondria (EC 1.2.1.41), encoded by GENE4067025. Rhea 19541, 19542; KEGG R03313; MetaNetX MNXR99896.
- L-Glutamate 5-semialdehyde + H2O + NAD+ -> L-Glutamate + NADH in the mitochondrion. L-glutamate gamma-semialdehyde:NAD+ oxidoreductase, no gene assigned.
- N-Acetyl-L-glutamate 5-semialdehyde + L-Glutamate <-> N2-Acetyl-L-ornithine + 2-Oxoglutarate in the mitochondrion. acetylornithine transaminase, mitochondria (EC 2.6.1.11), encoded by GENE4065761 or GENE4068470 or GENE4064506 or GENE4066703 or GENE4063459. Rhea 18049, 18050; KEGG R02283; MetaNetX MNXR95388.
- 2-Oxoglutarate + L-Ornithine -> L-Glutamate + L-Glutamate 5-semialdehyde in the mitochondrion. L-Ornithine:2-oxo-acid_aminotransferase (EC 2.6.1.13), encoded by GENE4068470 or GENE4065761 or GENE4064506 or GENE4066703 or GENE4063459. Rhea 25160, 25161; KEGG R00667; MetaNetX MNXR102220.
- L-Glutamate 5-phosphate + NADPH -> L-Glutamate 5-semialdehyde + NADP+ + Phosphate in the peroxisome. glutamate-5-semialdehyde dehydrogenase, glyoxysome (EC 1.2.1.41), encoded by GENE4067025. Rhea 19541, 19542; KEGG R03313; MetaNetX MNXR99896.
- 1-Pyrroline-5-carboxylate + NADPH -> NADP+ + L-Proline in the mitochondrion. pyrroline-5-carboxylate reductase, mitochondria (EC 1.5.1.2), encoded by GENE4065965 or GENE4066207. Rhea 14109, 14110; KEGG R01251; MetaNetX MNXR102302.
- Carbamoyl phosphate + L-Ornithine <-> L-Citrulline + Phosphate in the chloroplast. ornithine carbamoyltransferase, chloroplast (EC 2.1.3.3), encoded by GENE4067903 or GENE4063775. Rhea 19513, 19514; KEGG R01398; MetaNetX MNXR102137.
- Carbamoyl phosphate + L-Ornithine <-> L-Citrulline + Phosphate in the mitochondrion. ornithine carbamoyltransferase, mitochondrial (EC 2.1.3.3), encoded by GENE4067903 or GENE4063775. Rhea 19513, 19514; KEGG R01398; MetaNetX MNXR102137.
- 4-Aminobutanal + H2O + NAD+ -> 4-Aminobutanoate + NADH in the mitochondrion. aminobutyraldehyde_dehydrogenase, no gene assigned.
- H2O + O2 + L-Phenylalanine -> Hydrogen peroxide + Ammonium + Phenylpyruvate in the chloroplast. L-Phenylalanine:oxygen oxidoreductase (deaminating), no gene assigned.
- trans-4-Hydroxy-L-proline (protein-linked) + NADP+ -> 1-pyrroline-5-carboxylate + NADPH in the cytosol. trans-4-Hydroxy-L-proline:NADP+_5-oxidoreductase, no gene assigned.
- 1-pyrroline-5-carboxylate + 2 H2O + NAD+ -> L-erythro-4-Hydroxyglutamate + NADH in the cytosol. L 1 pyrroline 3 hydroxy 5 carboxylate dehydrogenase, no gene assigned.
- 2-Oxoglutarate + L-erythro-4-Hydroxyglutamate -> (4R)-4-Hydroxy-2-oxoglutarate + L-Glutamate in the cytosol. L erythro 4 Hydroxyglutamate2 oxoglutarate aminotransferase, no gene assigned.
- (4R)-4-Hydroxy-2-oxoglutarate <-> Glyoxylate + Pyruvate in the cytosol. 4-hydroxy-2-oxoglutarate glyoxylate-lyase (pyruvate-forming), no gene assigned.
- Acetyl-CoA + L-Glutamate -> N-Acetyl-L-glutamate + CoA in the cytosol. amino-acid_N-acetyltransferase (EC 2.3.1.1), encoded by GENE4066179 or GENE4066333. Rhea 24292, 24293; KEGG R00259; MetaNetX MNXR95259.
- N-Acetyl-L-glutamate + ATP -> N-Acetyl-L-glutamyl 5-phosphate + ADP in the cytosol. acetylglutamate_kinase (EC 2.7.2.8), encoded by GENE4066400 or GENE4068095 or GENE4063334. Rhea 14629, 14630; KEGG R02649; MetaNetX MNXR95256.
- N-Acetyl-L-glutamyl 5-phosphate + NADPH -> N-Acetyl-L-glutamate 5-semialdehyde + NADP+ + Phosphate in the cytosol. N-acetyl-gamma-glutamyl-phosphate_reductase (EC 1.2.1.38), encoded by GENE4064575. Rhea 21588, 21589; KEGG R03443; MetaNetX MNXR95530.
- N-Acetyl-L-glutamate 5-semialdehyde + L-Glutamate -> N2-Acetyl-L-ornithine + 2-Oxoglutarate in the cytosol. acetylornithine_transaminase (EC 2.6.1.11), encoded by GENE4065761 or GENE4068470 or GENE4064506 or GENE4066703 or GENE4063459. Rhea 18049, 18050; KEGG R02283; MetaNetX MNXR95388.
- N2-Acetyl-L-ornithine + H2O -> Acetate + L-Ornithine in the cytosol. acetylornithine deacetylase aminoacylase (EC 3.5.1.14, 3.5.1.16), no gene assigned. Rhea 15941, 15942; KEGG R00669; MetaNetX MNXR95377.
- Carbamoyl phosphate + L-Ornithine -> L-Citrulline + Phosphate in the cytosol. ornithine_carbamoyltransferase (EC 2.1.3.3), encoded by GENE4067903 or GENE4063775. Rhea 19513, 19514; KEGG R01398; MetaNetX MNXR102137.
- L-Aspartate + ATP + L-Citrulline -> AMP + N(omega)-(L-Arginino)succinate + Diphosphate in the cytosol. argininosuccinate_synthase (EC 6.3.4.5), encoded by GENE4064440. Rhea 10932, 10933; KEGG R01954; MetaNetX MNXR138060.
- N(omega)-(L-Arginino)succinate -> L-Arginine + Fumarate in the cytosol. argininosuccinate_lyase (EC 4.3.2.1), encoded by GENE4062108. Rhea 24020, 24021; KEGG R01086; MetaNetX MNXR138059.
- L-Arginine + H2O -> L-Citrulline + Ammonium in the cytosol. arginine_deiminase (EC 3.5.3.6), encoded by GENE4062256 or GENE4062256. Rhea 19597, 19598; KEGG R00552; MetaNetX MNXR95941.
- L-Arginine + ATP + tRNA(Arg) -> AMP + L-Arginyl-tRNA(Arg) + Diphosphate in the cytosol. arginine---tRNA_ligase (EC 6.1.1.19), encoded by GENE4067891. KEGG R03646; MetaNetX MNXR95950.
- 2 L-Arginine + 3 NADPH + 4 O2 -> 2 L-Citrulline + 4 H2O + 3 NADP+ + 2 Nitric oxide in the cytosol. nitric-oxide_synthase (EC 1.14.13.39), encoded by GENE4066280. MetaNetX MNXR102005.
- L-Arginine + NADPH + O2 -> H2O + NADP+ + N-(omega)-Hydroxyarginine in the cytosol. L-Arginine,NADPH:oxygen oxidoreductase (N-(omega)-hydroxyarginine-forming) (EC 1.14.13.39), encoded by GENE4066280. MetaNetX MNXR102006.
- NADPH + 2 N-(omega)-Hydroxyarginine + 2 O2 -> 2 L-Citrulline + 2 H2O + NADP+ + 2 Nitric oxide in the cytosol. N-(omega)-Hydroxyarginine,NADPH:oxygen oxidoreductase (nitric-oxide-forming) (EC 1.14.13.39), encoded by GENE4066280. MetaNetX MNXR102007.
- L-Arginine + H2O -> L-Ornithine + Urea in the cytosol. L-Arginine_amidinohydrolase, no gene assigned.
- H2O + Urea -> CO2 + 2 Ammonium in the cytosol. Urea_amidohydrolase, no gene assigned.
- N2-Acetyl-L-ornithine + L-Glutamate -> N-Acetyl-L-glutamate + L-Ornithine in the cytosol. glutamate_N-acetyltransferase (EC 2.3.1.35), encoded by GENE4067425. Rhea 15349, 15350; KEGG R02282; MetaNetX MNXR102221.
- N2-Acetyl-L-ornithine + Carbamoyl phosphate <-> accitl + Phosphate in the cytosol. carbamoyl-phosphate:N2-acetyl-L-ornithine_carbamoyltransferase, no gene assigned.
- accitl + H2O -> Acetate + L-Citrulline in the cytosol. N-acetyl-L-citrulline_amidohydrolase, no gene assigned.
- ATP + L-Glutamate -> ADP + L-Glutamate 5-phosphate in the cytosol. glutamate_5-kinase (EC 2.7.2.11), encoded by GENE4068095 or GENE4063334. Rhea 14877, 14878; KEGG R00239; MetaNetX MNXR100277.
- L-Glutamate 5-phosphate + NADPH -> L-Glutamate 5-semialdehyde + NADP+ + Phosphate in the cytosol. glutamate-5-semialdehyde_dehydrogenase (EC 1.2.1.41), encoded by GENE4067025. Rhea 19541, 19542; KEGG R03313; MetaNetX MNXR99896.
- L-Glutamate 5-semialdehyde <-> 1-Pyrroline-5-carboxylate + H2O in the cytosol. Glutamate semialdehyde conversion, no gene assigned. Rhea 28234, 28235; KEGG R03314; MetaNetX MNXR99897.
- 1-Pyrroline-5-carboxylate + NADPH -> NADP+ + L-Proline in the cytosol. pyrroline-5-carboxylate_reductase (EC 1.5.1.2), encoded by GENE4065965 or GENE4066207. Rhea 14109, 14110; KEGG R01251; MetaNetX MNXR102302.
- ATP + L-Proline + tRNA(Pro) -> AMP + Diphosphate + L-Prolyl-tRNA(Pro) in the cytosol. proline---tRNA_ligase (EC 6.1.1.15), encoded by GENE4068846 or GENE4062388 or GENE4062388 or GENE4068846. KEGG R03661; MetaNetX MNXR103208.
- 1-pyrroline-5-carboxylate + 2 H2O + NADP+ -> L-erythro-4-Hydroxyglutamate + NADPH in the cytosol. L 1 pyrroline 3 hydroxy 5 carboxylate dehydrogenase, no gene assigned.
- 1-pyrroline-5-carboxylate + H2O -> L-4-Hydroxyglutamate semialdehyde in the cytosol. L 1 Pyrroline 3 hydroxy 5 carboxylate spontaneous conversion to L 4 Hydroxyglutamate semialdehyde, no gene assigned.
- L-4-Hydroxyglutamate semialdehyde + H2O + NAD+ -> L-erythro-4-Hydroxyglutamate + NADH in the cytosol. L 4 hydroxyglutamate semialdehyde dehydrogenase, no gene assigned.
- trans-4-Hydroxy-L-proline (protein-linked) + NAD+ -> 1-pyrroline-5-carboxylate + NADH in the cytosol. trans-4-Hydroxy-L-proline:NADP+_5-oxidoreductase, no gene assigned.